# Cardiolipin Biosynthesis CL(16:0/20:0/a-21:0/a-21:0) (SMP0206956)

Organism: Homo sapiens
Category: Metabolite Pathway / Metabolic

## Summary
Cardiolipin (CL) is an important component of the inner mitochondrial membrane where it constitutes about 20% of the total lipid composition. It is essential for the optimal function of numerous enzymes that are involved in mitochondrial energy metabolism (Wikipedia). Cardiolipin biosynthesis occurs mainly in the mitochondria, but there also exists an alternative synthesis route for CDP-diacylglycerol that takes place in the endoplasmic reticulum. This second route may supplement this pathway. All membrane-localized enzymes are coloured dark green in the image. First, dihydroxyacetone phosphate (or glycerone phosphate) from glycolysis is used by the cytosolic enzyme glycerol-3-phosphate dehydrogenase [NAD(+)] to synthesize sn-glycerol 3-phosphate. Second, the mitochondrial outer membrane enzyme glycerol-3-phosphate acyltransferase esterifies an acyl-group to the sn-1 position of sn-glycerol 3-phosphate to form 1-acyl-sn-glycerol 3-phosphate (lysophosphatidic acid or LPA). Third, the enzyme 1-acyl-sn-glycerol-3-phosphate acyltransferase converts LPA into phosphatidic acid (PA or 1,2-diacyl-sn-glycerol 3-phosphate) by esterifying an acyl-group to the sn-2 position of the glycerol backbone. PA is then transferred to the inner mitochondrial membrane to continue cardiolipin synthesis. Fourth, magnesium-dependent phosphatidate cytidylyltransferase catalyzes the conversion of PA into CDP-diacylglycerol. Fifth, CDP-diacylglycerol--glycerol-3-phosphate 3-phosphatidyltransferase synthesizes phosphatidylglycerophosphate (PGP). Sixth, phosphatidylglycerophosphatase and protein-tyrosine phosphatase dephosphorylates PGP to form phosphatidylglycerol (PG). Last, cardiolipin synthase catalyzes the synthesis of cardiolipin by transferring a phosphatidyl group from a second CDP-diacylglycerol to PG. It requires a divalent metal cation cofactor.

## References
PMID 16678169, PMID 21173190, PMID 22409430, PMID 16460752, PMID 24549054, PMID 7772607, PMID 14702039, PMID 17974005